Cysteine Metabolism in an organism or community that the file does not name
Subsystem of SRR9206183.asm1 (Gibbons-Lab/2021_microbiome_course_data), a genome-scale metabolic model of an organism or community that the file does not name. It holds 17 reactions and 24 genes.
The model file names no subsystems; reactions are grouped by the subsystem or pathway that their identifiers have in BiGG, VMH, KEGG or MetaCyc, so a group may be only a fragment of its pathway.

1. 3-sulfino-alanine transaminase (irreversible), EC 2.6.1.1
   3-Sulfino-L-alanine + 2-Oxoglutarate + H+ ⇌ 3-Sulfinopyruvate + L-Glutamate  (cytosol)
   Genes: k141_48_33 or k141_57_11

2. Alanyl aminopeptidase (cys-gly), EC 3.4.11.1, 3.4.11.2, 3.4.11.23, 3.4.13.-, 3.4.13.18
   Cys Gly + H2O → L-Cysteine + Glycine  (cytosol)
   Genes: k141_113_12 or k141_153_14 or k141_18_41 or (k141_11_48 and k141_83_61)

3. Cysteine Desulfhydrase, EC 4.4.1.1, 4.4.1.28, 4.4.1.8
   L-Cysteine + H2O → Hydrogen sulfide + Ammonium + Pyruvate  (cytosol)
   Genes: k141_150_22 or k141_33_43 or k141_48_17

4. Cysteine synthase, EC 2.5.1.47, 2.5.1.65
   O-Acetyl-L-serine + Hydrogen sulfide → Acetate + L-Cysteine + H+  (cytosol)
   Genes: k141_150_22 or k141_27_7 or k141_34_11

5. Cysteine desulfurase
   L-Cysteine ⇌ L-Alanine + Sulfur  (cytosol)
   Genes: k141_109_5

6. Cysteine transaminase, EC 2.6.1.1, 2.6.1.3
   2-Oxoglutarate + L-Cysteine → L-Glutamate + Mercaptopyruvate  (cytosol)
   Genes: k141_145_32 or k141_48_33 or k141_57_11

7. Cysteine synthase, EC 2.5.1.47, 2.5.1.65
   O-Acetyl-L-serine + Hydrogen sulfide → Acetate + L-Cysteine + H+  (cytosol)
   Genes: k141_27_7

8. ASPA2
   3-Sulfino-L-alanine + 2-Oxoglutarate + H+ → 3-Sulfinopyruvate + L-Glutamate  (cytosol)
   Genes: k141_57_11

9. Sulfate adenyltransferase, EC 2.7.7.4
   ATP + GTP + H2O + Sulfate → Adenosine 5'-phosphosulfate + GDP + Phosphate + Diphosphate  (cytosol)
   Genes: k141_117_22 and k141_117_23

10. Adenylyl-sulfate kinase, EC 2.7.1.25
   Adenosine 5'-phosphosulfate + ATP → ADP + H+ + 3'-Phosphoadenylyl sulfate  (cytosol)
   Genes: k141_117_22 or k141_117_24 or (k141_117_22 and k141_117_23)

11. Phosphoadenylyl-sulfate reductase (thioredoxin), EC 1.8.4.8
   3'-Phosphoadenylyl sulfate + Reduced thioredoxin → 2 H+ + Adenosine 3',5'-bisphosphate + Sulfite + Oxidized thioredoxin  (cytosol)
   Genes: k141_111_45 or k141_150_130 or k141_46_72

12. 3',5'-bisphosphate nucleotidase, EC 3.1.3.7, 3.1.3.97
   H2O + Adenosine 3',5'-bisphosphate → AMP + Phosphate  (cytosol)
   Genes: k141_117_26

13. Sulfite reductase (NADPH2), EC 1.8.1.2
   5 H+ + 3 NADPH + Sulfite → 3 H2O + Hydrogen sulfide + 3 NADP+  (cytosol)
   Genes: k141_17_3

14. Serine O-acetyltransferase, EC 2.3.1.30
   Acetyl-CoA + L-Serine ⇌ O-Acetyl-L-serine + CoA  (cytosol)
   Genes: k141_41_12

15. Cysteine synthase  Thiosulfate, EC 2.5.1.47, 2.5.1.49, 4.2.99.8
   O-Acetyl-L-serine + Reduced thioredoxin + Thiosulfate → Acetate + L-Cysteine + H+ + Sulfite + Oxidized thioredoxin  (cytosol)
   Genes: k141_150_22 or k141_27_7

16. O-acetyl-L-serine sulfhydrylase, EC 2.5.1.47
   O-Acetyl-L-serine + Thiosulfate → Acetate + S-Sulfo-L-cysteine  (cytosol)
   Genes: k141_108_29 or k141_27_7

17. S-sulfo-L-cysteine sulfite lyase
   2 Reduced glutathione + S-Sulfo-L-cysteine → L-Cysteine + Oxidized glutathione + H+ + Sulfite  (cytosol)

Genes: k141_48_33, k141_57_11, k141_117_22, k141_117_24, k141_117_23, k141_150_22, k141_27_7, k141_113_12, k141_153_14, k141_18_41, k141_11_48, k141_83_61, k141_117_26, k141_33_43, k141_48_17, k141_109_5, k141_34_11, k141_145_32, k141_111_45, k141_150_130, k141_46_72, k141_41_12, k141_108_29, k141_17_3